One subsystem of Results_151012_ethanol_0.25_iMM904_NADcorrected_1127_FTHFLm_YPEtoh (tlawrence3/Tasmanian-Devil), a genome-scale metabolic model of Saccharomyces cerevisiae S288C: 12 reactions and 2 genes.
The model file names no subsystems; reactions are grouped by the subsystem or pathway that their identifiers have in BiGG, VMH, KEGG or MetaCyc, so a group may be only a fragment of its pathway.

- H2O + 0.01 Inositol phosphorylceramide ceramide 1 24C yeast specific → Ceramide 1 Sphinganinen C240 + H + 1D myo Inositol 1 phosphate in the cytosol. Inositol phosphorylceramide  ceramide 1  24C  phospholipase C, encoded by ISC1.
- Ceramide 1 Sphinganinen C240 + 0.01 phosphatidyl 1D myo inositol yeast specific → 0.01 1 2 Diacylglycerol yeast specific + 0.01 Inositol phosphorylceramide ceramide 1 24C yeast specific in the cytosol. Inositol phosphorylceramide synthase  ceramide 1  24C   yeast specific, encoded by AUR1.
- H2O + 0.01 Inositol phosphorylceramide ceramide 1 26C yeast specific → Ceramide 1 Sphinganinen C260 + H + 1D myo Inositol 1 phosphate in the cytosol. Inositol phosphorylceramide  ceramide 1  26C  phospholipase C, encoded by ISC1.
- Ceramide 1 Sphinganinen C260 + 0.01 phosphatidyl 1D myo inositol yeast specific → 0.01 1 2 Diacylglycerol yeast specific + 0.01 Inositol phosphorylceramide ceramide 1 26C yeast specific in the cytosol. Inositol phosphorylceramide synthase  ceramide 1  26C   yeast specific, encoded by AUR1.
- H2O + 0.01 Inositol phosphorylceramide ceramide 2 24C yeast specific → Ceramide 2 Phytosphingosinen C240 + H + 1D myo Inositol 1 phosphate in the cytosol. Inositol phosphorylceramide  ceramide 2  24C  phospholipase C, encoded by ISC1.
- Ceramide 2 Phytosphingosinen C240 + 0.01 phosphatidyl 1D myo inositol yeast specific → 0.01 1 2 Diacylglycerol yeast specific + 0.01 Inositol phosphorylceramide ceramide 2 24C yeast specific in the cytosol. Inositol phosphorylceramide synthase  ceramide 2  24C   yeast specific, encoded by AUR1.
- H2O + 0.01 Inositol phosphorylceramide ceramide 2 26C yeast specific → Ceramide 2 Phytosphingosinen C260 + H + 1D myo Inositol 1 phosphate in the cytosol. Inositol phosphorylceramide  ceramide 2  26C  phospholipase C, encoded by ISC1.
- Ceramide 2 Phytosphingosinen C260 + 0.01 phosphatidyl 1D myo inositol yeast specific → 0.01 1 2 Diacylglycerol yeast specific + 0.01 Inositol phosphorylceramide ceramide 2 26C yeast specific in the cytosol. Inositol phosphoryceramide synthase  ceramide 2  26C   yeast specific, encoded by AUR1.
- H2O + 0.01 Inositol phosphorylceramide ceramide 3 24C yeast specific → Ceramide 3 Phytosphingosinen C240OH + H + 1D myo Inositol 1 phosphate in the cytosol. Inositol phosphorylceramide  ceramide 3  24C  phospholipase C, encoded by ISC1.
- Ceramide 3 Phytosphingosinen C240OH + 0.01 phosphatidyl 1D myo inositol yeast specific → 0.01 1 2 Diacylglycerol yeast specific + 0.01 Inositol phosphorylceramide ceramide 3 24C yeast specific in the cytosol. Inositol phosphorylceramide synthase  ceramide 3  24C   yeast specific, encoded by AUR1.
- H2O + 0.01 Inositol phosphorylceramide ceramide 3 26C yeast specific → Ceramide 3 Phytosphingosinen C260OH + H + 1D myo Inositol 1 phosphate in the cytosol. Inositol phosphorylceramide  ceramide 3  26C  phospholipase C, encoded by ISC1.
- Ceramide 3 Phytosphingosinen C260OH + 0.01 phosphatidyl 1D myo inositol yeast specific → 0.01 1 2 Diacylglycerol yeast specific + 0.01 Inositol phosphorylceramide ceramide 3 26C yeast specific in the cytosol. Inositol phosphorylceramide synthase  ceramide 3  26C   yeast specific, encoded by AUR1.

Genes: ISC1, AUR1

Subsystem: Sphingolipid metabolism